One subsystem of Erwinia_amylovora_CFBP1430_SEED_model (roschlec/phdproject), a genome-scale metabolic model of Erwinia amylovora CFBP1430: 159 reactions and 378 genes (part 2 of 2).
The model file names no subsystems; reactions are grouped by the subsystem or pathway that their identifiers have in BiGG, VMH, KEGG or MetaCyc, so a group may be only a fragment of its pathway.

78. L arabinose transport via ABC system
   H2O [cytosol_0] + ATP [cytosol_0] + L-Arabinose [extracellular_0] → ADP [cytosol_0] + Phosphate [cytosol_0] + H+ [cytosol_0] + L-Arabinose [cytosol_0]
   Genes: (fig|665029.12.peg.1715 or fig|665029.12.peg.5469) or (fig|665029.12.peg.5470 or fig|665029.12.peg.1716) or (fig|665029.12.peg.1717 or fig|665029.12.peg.5471)

79. ATP phosphohydrolase disaccharide importing, EC 3.6.3.18
   H2O [cytosol_0] + ATP [cytosol_0] + Amylotriose [extracellular_0] → ADP [cytosol_0] + Phosphate [cytosol_0] + H+ [cytosol_0] + Amylotriose [cytosol_0]
   Genes: fig|665029.12.peg.5353 or fig|665029.12.peg.1599

80. D alanine transport via proton symport, EC 2.A.3.1.-
   H+ [extracellular_0] + D-Alanine [extracellular_0] ⇌ H+ [cytosol_0] + D-Alanine [cytosol_0]
   Genes: (fig|665029.12.peg.5153 or fig|665029.12.peg.1399) or ((fig|665029.12.peg.5153 or fig|665029.12.peg.1399) and unknown gene)

81. cytosine transport in via proton symport
   H+ [extracellular_0] + Cytosine [extracellular_0] ⇌ H+ [cytosol_0] + Cytosine [cytosol_0]
   Genes: ((fig|665029.12.peg.4256 or fig|665029.12.peg.502) and unknown gene) or (fig|665029.12.peg.5844 or fig|665029.12.peg.4594 or fig|665029.12.peg.840 or fig|665029.12.peg.2090)

82. ATP phosphohydrolase polar amino acid importing, EC 3.6.3.21
   H2O [cytosol_0] + ATP [cytosol_0] + L-Aspartate [extracellular_0] → ADP [cytosol_0] + Phosphate [cytosol_0] + L-Aspartate [cytosol_0] + H+ [cytosol_0]
   Genes: (fig|665029.12.peg.4872 or fig|665029.12.peg.1118) and (fig|665029.12.peg.4022 or fig|665029.12.peg.268 or fig|665029.12.peg.1120 or fig|665029.12.peg.4874) and (fig|665029.12.peg.4023 or fig|665029.12.peg.269 or fig|665029.12.peg.4875 or fig|665029.12.peg.1121) and (fig|665029.12.peg.1119 or fig|665029.12.peg.267 or fig|665029.12.peg.4021 or fig|665029.12.peg.4873)

83. Na+/malate symporter
   L-Malate [extracellular_0] + Na+ [extracellular_0] ⇌ L-Malate [cytosol_0] + Na+ [cytosol_0]
   Genes: fig|665029.12.peg.1544 or fig|665029.12.peg.5298

84. Maltose permease MAL31, EC 2.A.56.-.-
   H+ [extracellular_0] + L-Malate [extracellular_0] ⇌ H+ [cytosol_0] + L-Malate [cytosol_0]
   Genes: fig|665029.12.peg.5298 or fig|665029.12.peg.1544

85. K importing ATPase, EC 3.6.3.10, 3.6.3.12, 7.2.2.d
   H2O [cytosol_0] + ATP [cytosol_0] + K+ [extracellular_0] → ADP [cytosol_0] + Phosphate [cytosol_0] + H+ [cytosol_0] + K+ [cytosol_0]
   Genes: (fig|665029.12.peg.3540 or fig|665029.12.peg.7294) or (fig|665029.12.peg.7295 or fig|665029.12.peg.3541) or (fig|665029.12.peg.7293 or fig|665029.12.peg.3539)

86. Thiamine transporter
   H+ [extracellular_0] + Thiamin [extracellular_0] ⇌ H+ [cytosol_0] + Thiamin [cytosol_0]
   Genes: fig|665029.12.peg.2090 or fig|665029.12.peg.4594 or fig|665029.12.peg.840 or fig|665029.12.peg.5844

87. monosaccharide transporting ATPase, EC 3.6.3.17
   H2O [cytosol_0] + ATP [cytosol_0] + Thyminose [extracellular_0] → ADP [cytosol_0] + Phosphate [cytosol_0] + H+ [cytosol_0] + Thyminose [cytosol_0]
   Genes: (fig|665029.12.peg.7368 or fig|665029.12.peg.3614 or fig|665029.12.peg.3773 or fig|665029.12.peg.19) and (fig|665029.12.peg.3771 or fig|665029.12.peg.17) and (fig|665029.12.peg.3774 or fig|665029.12.peg.20) and (fig|665029.12.peg.3772 or fig|665029.12.peg.18 or fig|665029.12.peg.3615 or fig|665029.12.peg.7369)

88. Maltose-ABC transport, EC 3.6.3.18, 3.6.3.19, 3.A.1.1.-
   H2O [cytosol_0] + ATP [cytosol_0] + Maltose [extracellular_0] → ADP [cytosol_0] + Phosphate [cytosol_0] + H+ [cytosol_0] + Maltose [cytosol_0]
   Genes: fig|665029.12.peg.5353 or fig|665029.12.peg.1599

89. ATP phosphohydrolase polar amino acid importing, EC 3.6.3.21
   H2O [cytosol_0] + ATP [cytosol_0] + L-Glutamate [extracellular_0] → ADP [cytosol_0] + Phosphate [cytosol_0] + L-Glutamate [cytosol_0] + H+ [cytosol_0]
   Genes: (fig|665029.12.peg.1119 or fig|665029.12.peg.267 or fig|665029.12.peg.4873 or fig|665029.12.peg.4021) and (fig|665029.12.peg.268 or fig|665029.12.peg.4874 or fig|665029.12.peg.1120 or fig|665029.12.peg.4022) and (fig|665029.12.peg.4023 or fig|665029.12.peg.269 or fig|665029.12.peg.4875 or fig|665029.12.peg.1121) and (fig|665029.12.peg.1118 or fig|665029.12.peg.4872)

90. GLUt2
   L-Glutamate [extracellular_0] + H+ [extracellular_0] ⇌ L-Glutamate [cytosol_0] + H+ [cytosol_0]
   Genes: fig|665029.12.peg.7005 or fig|665029.12.peg.3251

91. Isethionate transport via ABC system
   H2O [cytosol_0] + ATP [cytosol_0] + Isethionate [extracellular_0] → ADP [cytosol_0] + Phosphate [cytosol_0] + H+ [cytosol_0] + Isethionate [cytosol_0]
   Genes: (fig|665029.12.peg.5113 or fig|665029.12.peg.1359) and (fig|665029.12.peg.1792 or fig|665029.12.peg.5116 or fig|665029.12.peg.1362 or fig|665029.12.peg.5546) and (fig|665029.12.peg.1360 or fig|665029.12.peg.5114)

92. butanesulfonate transport via ABC system
   H2O [cytosol_0] + ATP [cytosol_0] + butanesulfonate [extracellular_0] → ADP [cytosol_0] + Phosphate [cytosol_0] + H+ [cytosol_0] + butanesulfonate [cytosol_0]
   Genes: (fig|665029.12.peg.1360 or fig|665029.12.peg.5114) and (fig|665029.12.peg.1792 or fig|665029.12.peg.5116 or fig|665029.12.peg.1362 or fig|665029.12.peg.5546) and (fig|665029.12.peg.5113 or fig|665029.12.peg.1359)

93. Glycine betaine transport via ABC system, EC 3.A.1.12.-
   H2O [cytosol_0] + ATP [cytosol_0] + BET [extracellular_0] → ADP [cytosol_0] + Phosphate [cytosol_0] + H+ [cytosol_0] + BET [cytosol_0]
   Genes: (fig|665029.12.peg.2702 or fig|665029.12.peg.6456) or (fig|665029.12.peg.2704 or fig|665029.12.peg.6458)

94. Inorganic phosphate transporter, EC 2.A.20.-.-
   Phosphate [cytosol_0] + H+ [cytosol_0] → Phosphate [extracellular_0] + H+ [extracellular_0]
   Genes: fig|665029.12.peg.7257 or fig|665029.12.peg.3503

95. L-tryptophan transport in via proton symport, EC 2.A.3.1.-
   L-Tryptophan [extracellular_0] + H+ [extracellular_0] ⇌ L-Tryptophan [cytosol_0] + H+ [cytosol_0]
   Genes: (fig|665029.12.peg.4890 or fig|665029.12.peg.1136) or (fig|665029.12.peg.2827 or fig|665029.12.peg.6581)

96. formate transport in via proton symport
   Formate [extracellular_0] + H+ [extracellular_0] ⇌ Formate [cytosol_0] + H+ [cytosol_0]
   Genes: fig|665029.12.peg.6216 or fig|665029.12.peg.2462

97. Gly-Try ABC transporters, EC 3.A.1.5.-
   H2O [cytosol_0] + ATP [cytosol_0] + Gly-Tyr [extracellular_0] → ADP [cytosol_0] + Phosphate [cytosol_0] + H+ [cytosol_0] + Gly-Tyr [cytosol_0]
   Genes: (fig|665029.12.peg.1919 or fig|665029.12.peg.4821 or fig|665029.12.peg.1067 or fig|665029.12.peg.5673) or (fig|665029.12.peg.1921 or fig|665029.12.peg.5675 or fig|665029.12.peg.2294 or fig|665029.12.peg.6048) or fig|665029.12.peg.1920 or (fig|665029.12.peg.5547 or fig|665029.12.peg.1279 or fig|665029.12.peg.4657 or fig|665029.12.peg.903 or fig|665029.12.peg.7334 or fig|665029.12.peg.5033 or fig|665029.12.peg.1793 or fig|665029.12.peg.3580) or (fig|665029.12.peg.5677 or fig|665029.12.peg.2148 or fig|665029.12.peg.5902 or fig|665029.12.peg.5678 or fig|665029.12.peg.1923 or fig|665029.12.peg.1924)

98. sulfate transporting ATPase, EC 3.6.3.25
   H2O [cytosol_0] + ATP [cytosol_0] + Sulfate [extracellular_0] → ADP [cytosol_0] + Phosphate [cytosol_0] + Sulfate [cytosol_0] + H+ [cytosol_0]
   Genes: (fig|665029.12.peg.2471 or fig|665029.12.peg.6225) or ((fig|665029.12.peg.2482 or fig|665029.12.peg.6236) and (fig|665029.12.peg.2480 or fig|665029.12.peg.6234) and (fig|665029.12.peg.2481 or fig|665029.12.peg.6235) and (fig|665029.12.peg.6237 or fig|665029.12.peg.2483))

99. sulfate transport in via proton symport, EC 2.A.53.-.-
   Sulfate [extracellular_0] + H+ [extracellular_0] ⇌ Sulfate [cytosol_0] + H+ [cytosol_0]
   Genes: fig|665029.12.peg.3063 or fig|665029.12.peg.5333 or fig|665029.12.peg.6817 or fig|665029.12.peg.1579

100. ATP phosphohydrolase ferric ion transporting, EC 3.6.3.30, 7.2.2.e
   H2O [cytosol_0] + ATP [cytosol_0] + fe3 [extracellular_0] → ADP [cytosol_0] + Phosphate [cytosol_0] + H+ [cytosol_0] + fe3 [cytosol_0]
   Genes: unknown gene

101. Proton sodium antiport
   H+ [cytosol_0] + Na+ [extracellular_0] ⇌ H+ [extracellular_0] + Na+ [cytosol_0]
   Genes: fig|665029.12.peg.6681 or fig|665029.12.peg.2927

102. Tetradecanoate transport via proton symport
   H+ [extracellular_0] + Myristic acid [extracellular_0] ⇌ H+ [cytosol_0] + Myristic acid [cytosol_0]
   Genes: fig|665029.12.peg.6180 or fig|665029.12.peg.2426

103. manganese transport in via proton symport, EC 2.A.55.-.-
   Mn2+ [extracellular_0] + H+ [extracellular_0] → Mn2+ [cytosol_0] + H+ [cytosol_0]
   Genes: fig|665029.12.peg.2460 or fig|665029.12.peg.6214

104. cobalt transport in/out via permease (no H+)
   Co2+ [cytosol_0] ⇌ Co2+ [extracellular_0]
   Genes: fig|665029.12.peg.3950 or fig|665029.12.peg.196

105. L-methionine S-oxide transport via ABC system
   H2O [cytosol_0] + ATP [cytosol_0] + L-Methionine S-oxide [extracellular_0] → ADP [cytosol_0] + Phosphate [cytosol_0] + H+ [cytosol_0] + L-Methionine S-oxide [cytosol_0]
   Genes: (fig|665029.12.peg.410 or fig|665029.12.peg.6473 or fig|665029.12.peg.2719 or fig|665029.12.peg.4164) and (fig|665029.12.peg.6472 or fig|665029.12.peg.2718) and unknown gene

106. chlorideion transport out via diffusion
   Cl- [cytosol_0] ⇌ Cl- [extracellular_0]
   Genes: fig|665029.12.peg.6826 or fig|665029.12.peg.3072

107. Transport of a ketoglutarate extracellular, EC 2.A.1.6.-
   2-Oxoglutarate [extracellular_0] + H+ [extracellular_0] ⇌ 2-Oxoglutarate [cytosol_0] + H+ [cytosol_0]
   Genes: (fig|665029.12.peg.1544 or fig|665029.12.peg.5298) or (fig|665029.12.peg.6469 or fig|665029.12.peg.2715)

108. Mercury (Hg+2) ABC transporter
   H2O [cytosol_0] + ATP [cytosol_0] + Hg2+ [cytosol_0] → ADP [cytosol_0] + Phosphate [cytosol_0] + H+ [cytosol_0] + Hg2+ [extracellular_0]
   Genes: fig|665029.12.peg.3470 or fig|665029.12.peg.7224 or fig|665029.12.peg.4788 or fig|665029.12.peg.1034

109. oligopeptide transporting ATPase, EC 3.6.3.23, 3.A.1.5.-
   H2O [cytosol_0] + ATP [cytosol_0] + Ala-Leu [extracellular_0] → ADP [cytosol_0] + Phosphate [cytosol_0] + H+ [cytosol_0] + Ala-Leu [cytosol_0]
   Genes: (fig|665029.12.peg.1919 or fig|665029.12.peg.5673 or fig|665029.12.peg.4821 or fig|665029.12.peg.1067) or (fig|665029.12.peg.2294 or fig|665029.12.peg.6048 or fig|665029.12.peg.5675 or fig|665029.12.peg.1921) or fig|665029.12.peg.1920 or (fig|665029.12.peg.3580 or fig|665029.12.peg.1793 or fig|665029.12.peg.5033 or fig|665029.12.peg.7334 or fig|665029.12.peg.903 or fig|665029.12.peg.4657 or fig|665029.12.peg.1279 or fig|665029.12.peg.5547) or (fig|665029.12.peg.5902 or fig|665029.12.peg.2148 or fig|665029.12.peg.5677 or fig|665029.12.peg.1923 or fig|665029.12.peg.1924 or fig|665029.12.peg.5678)

110. ethanolamine transport in/out via proton symport, EC 2.A.3.5.-
   H+ [extracellular_0] + Aminoethanol [extracellular_0] ⇌ H+ [cytosol_0] + Aminoethanol [cytosol_0]
   Genes: fig|665029.12.peg.4677 or fig|665029.12.peg.923

111. cysteate transport via ABC system
   H2O [cytosol_0] + ATP [cytosol_0] + L-Cysteate [extracellular_0] → ADP [cytosol_0] + Phosphate [cytosol_0] + H+ [cytosol_0] + L-Cysteate [cytosol_0]
   Genes: (fig|665029.12.peg.5116 or fig|665029.12.peg.1792 or fig|665029.12.peg.1362 or fig|665029.12.peg.5546) and (fig|665029.12.peg.5113 or fig|665029.12.peg.1359) and (fig|665029.12.peg.1360 or fig|665029.12.peg.5114)

112. oligopeptide transporting ATPase, EC 3.6.3.23
   H2O [cytosol_0] + ATP [cytosol_0] + gly-asp-L [extracellular_0] → ADP [cytosol_0] + Phosphate [cytosol_0] + H+ [cytosol_0] + gly-asp-L [cytosol_0]
   Genes: (fig|665029.12.peg.5673 or fig|665029.12.peg.4821 or fig|665029.12.peg.1067 or fig|665029.12.peg.1919) or (fig|665029.12.peg.1921 or fig|665029.12.peg.5675 or fig|665029.12.peg.2294 or fig|665029.12.peg.6048) or fig|665029.12.peg.1920 or (fig|665029.12.peg.1793 or fig|665029.12.peg.3580 or fig|665029.12.peg.5033 or fig|665029.12.peg.7334 or fig|665029.12.peg.903 or fig|665029.12.peg.5547 or fig|665029.12.peg.4657 or fig|665029.12.peg.1279) or (fig|665029.12.peg.1923 or fig|665029.12.peg.1924 or fig|665029.12.peg.5678 or fig|665029.12.peg.5902 or fig|665029.12.peg.2148 or fig|665029.12.peg.5677)

113. Fe(III)dicitrate-ABC transport, EC 3.6.3.34, 7.2.2.r
   H2O [cytosol_0] + ATP [cytosol_0] + Fe(III)dicitrate [extracellular_0] → ADP [cytosol_0] + Phosphate [cytosol_0] + H+ [cytosol_0] + Fe(III)dicitrate [cytosol_0]
   Genes: unknown gene and (fig|665029.12.peg.6032 or fig|665029.12.peg.2278)

114. phosphate transport inout via three Na symporter, EC 2.A.58.-.-
   Phosphate [extracellular_0] + 3 Na+ [extracellular_0] ⇌ Phosphate [cytosol_0] + 3 Na+ [cytosol_0]
   Genes: fig|665029.12.peg.3321 or fig|665029.12.peg.7075

115. ATP phosphohydrolase polar amino acid importing, EC 3.6.3.21, 3.A.1.3.-
   H2O [cytosol_0] + ATP [cytosol_0] + L-Arginine [extracellular_0] → ADP [cytosol_0] + Phosphate [cytosol_0] + L-Arginine [cytosol_0] + H+ [cytosol_0]
   Genes: (fig|665029.12.peg.5053 or fig|665029.12.peg.1299) or (fig|665029.12.peg.5051 or fig|665029.12.peg.1297) or (fig|665029.12.peg.1301 or fig|665029.12.peg.5055) or (fig|665029.12.peg.5052 or fig|665029.12.peg.1298)

116. MOPS transport via ABC system
   H2O [cytosol_0] + ATP [cytosol_0] + MOPS [extracellular_0] → ADP [cytosol_0] + Phosphate [cytosol_0] + H+ [cytosol_0] + MOPS [cytosol_0]
   Genes: (fig|665029.12.peg.5116 or fig|665029.12.peg.1792 or fig|665029.12.peg.1362 or fig|665029.12.peg.5546) and (fig|665029.12.peg.1359 or fig|665029.12.peg.5113) and (fig|665029.12.peg.5114 or fig|665029.12.peg.1360)

117. cytochrome oxidase bd (menaquinol-8: 2 protons)
   0.5 O2 [cytosol_0] + 2 H+ [cytosol_0] + Menaquinol 8 [cytosol_0] → H2O [cytosol_0] + 2 H+ [extracellular_0] + Menaquinone 8 [cytosol_0]
   Genes: (fig|665029.12.peg.972 or fig|665029.12.peg.4726) or (fig|665029.12.peg.4724 or fig|665029.12.peg.970) or (fig|665029.12.peg.4908 or fig|665029.12.peg.1154) or (fig|665029.12.peg.969 or fig|665029.12.peg.4723) or (fig|665029.12.peg.4725 or fig|665029.12.peg.971)

118. Hypoxanthine ion-coupled transport
   H+ [extracellular_0] + HYXN [extracellular_0] ⇌ H+ [cytosol_0] + HYXN [cytosol_0]
   Genes: fig|665029.12.peg.7407 or fig|665029.12.peg.3653

119. sulfoacetate transport via ABC system
   H2O [cytosol_0] + ATP [cytosol_0] + Sulfoacetate [extracellular_0] → ADP [cytosol_0] + Phosphate [cytosol_0] + H+ [cytosol_0] + Sulfoacetate [cytosol_0]
   Genes: (fig|665029.12.peg.5113 or fig|665029.12.peg.1359) and (fig|665029.12.peg.5546 or fig|665029.12.peg.1362 or fig|665029.12.peg.5116 or fig|665029.12.peg.1792) and (fig|665029.12.peg.5114 or fig|665029.12.peg.1360)

120. Dipeptide transport via ABC system (gly-pro-L), EC 3.A.1.5.-
   H2O [cytosol_0] + ATP [cytosol_0] + gly-pro-L [extracellular_0] → ADP [cytosol_0] + Phosphate [cytosol_0] + H+ [cytosol_0] + gly-pro-L [cytosol_0]
   Genes: (fig|665029.12.peg.1067 or fig|665029.12.peg.4821 or fig|665029.12.peg.5673 or fig|665029.12.peg.1919) or (fig|665029.12.peg.2294 or fig|665029.12.peg.6048 or fig|665029.12.peg.5675 or fig|665029.12.peg.1921) or fig|665029.12.peg.1920 or (fig|665029.12.peg.4657 or fig|665029.12.peg.1279 or fig|665029.12.peg.5547 or fig|665029.12.peg.7334 or fig|665029.12.peg.903 or fig|665029.12.peg.5033 or fig|665029.12.peg.3580 or fig|665029.12.peg.1793) or (fig|665029.12.peg.5678 or fig|665029.12.peg.1924 or fig|665029.12.peg.1923 or fig|665029.12.peg.5677 or fig|665029.12.peg.2148 or fig|665029.12.peg.5902)

121. thiosulfate transport via ABC system, EC 3.6.3.25, 7.3.2.d
   H2O [cytosol_0] + ATP [cytosol_0] + H2S2O3 [extracellular_0] → ADP [cytosol_0] + Phosphate [cytosol_0] + H+ [cytosol_0] + H2S2O3 [cytosol_0]
   Genes: (fig|665029.12.peg.6237 or fig|665029.12.peg.2483) or (fig|665029.12.peg.6234 or fig|665029.12.peg.2480)

122. maltohexaose transport via ABC system
   H2O [cytosol_0] + ATP [cytosol_0] + Maltohexaose [extracellular_0] → ADP [cytosol_0] + Phosphate [cytosol_0] + H+ [cytosol_0] + Maltohexaose [cytosol_0]
   Genes: fig|665029.12.peg.5353 or fig|665029.12.peg.1599

123. Gly-Leu ABC transporters, EC 3.A.1.5.-
   H2O [cytosol_0] + ATP [cytosol_0] + Gly-Leu [extracellular_0] → ADP [cytosol_0] + Phosphate [cytosol_0] + H+ [cytosol_0] + Gly-Leu [cytosol_0]
   Genes: (fig|665029.12.peg.1919 or fig|665029.12.peg.5673 or fig|665029.12.peg.1067 or fig|665029.12.peg.4821) or (fig|665029.12.peg.1921 or fig|665029.12.peg.5675 or fig|665029.12.peg.6048 or fig|665029.12.peg.2294) or fig|665029.12.peg.1920 or (fig|665029.12.peg.5547 or fig|665029.12.peg.4657 or fig|665029.12.peg.1279 or fig|665029.12.peg.903 or fig|665029.12.peg.7334 or fig|665029.12.peg.5033 or fig|665029.12.peg.1793 or fig|665029.12.peg.3580) or (fig|665029.12.peg.1924 or fig|665029.12.peg.1923 or fig|665029.12.peg.5678 or fig|665029.12.peg.5902 or fig|665029.12.peg.2148 or fig|665029.12.peg.5677)

124. TYRt6, EC 2.A.3.1.-
   H+ [extracellular_0] + L-Tyrosine [extracellular_0] ⇌ H+ [cytosol_0] + L-Tyrosine [cytosol_0]
   Genes: fig|665029.12.peg.6581 or fig|665029.12.peg.2827

125. nonpolar amino acid transporting ATPase, EC 3.6.3.22
   H2O [cytosol_0] + ATP [cytosol_0] + L-Isoleucine [extracellular_0] → ADP [cytosol_0] + Phosphate [cytosol_0] + H+ [cytosol_0] + L-Isoleucine [cytosol_0]
   Genes: (fig|665029.12.peg.7211 or fig|665029.12.peg.3457) or (fig|665029.12.peg.7213 or fig|665029.12.peg.3459) or (fig|665029.12.peg.7212 or fig|665029.12.peg.3458) or (fig|665029.12.peg.3460 or fig|665029.12.peg.7214)

126. Biotin ABC transporter
   H2O [cytosol_0] + ATP [cytosol_0] + BIOT [extracellular_0] → ADP [cytosol_0] + Phosphate [cytosol_0] + H+ [cytosol_0] + BIOT [cytosol_0]
   Genes: fig|665029.12.peg.6573 or fig|665029.12.peg.2819

127. potassium transport out via proton antiport, EC 2.A.37.-.-
   H+ [extracellular_0] + K+ [cytosol_0] ⇌ H+ [cytosol_0] + K+ [extracellular_0]
   Genes: (fig|665029.12.peg.226 or fig|665029.12.peg.3980) or (fig|665029.12.peg.7088 or fig|665029.12.peg.3334)

128. ABC type manganese permease complex, EC 3.6.3.35, 3.A.1.15.-, 7.2.2.c
   H2O [cytosol_0] + ATP [cytosol_0] + Mn2+ [extracellular_0] → ADP [cytosol_0] + Phosphate [cytosol_0] + Mn2+ [cytosol_0] + H+ [cytosol_0]
   Genes: (fig|665029.12.peg.5892 or fig|665029.12.peg.2138) and (fig|665029.12.peg.2137 or fig|665029.12.peg.5891) and (fig|665029.12.peg.5890 or fig|665029.12.peg.2136) and (fig|665029.12.peg.5893 or fig|665029.12.peg.2139)

129. O2 transport via diffusion
   O2 [extracellular_0] ⇌ O2 [cytosol_0]
   Genes: unknown gene

130. choline transport via proton symport
   H+ [extracellular_0] + Choline [extracellular_0] ⇌ H+ [cytosol_0] + Choline [cytosol_0]
   Genes: fig|665029.12.peg.3708 or fig|665029.12.peg.3746

131. Dipeptide transport via ABC system (gly-glu)
   H2O [cytosol_0] + ATP [cytosol_0] + gly-glu-L [extracellular_0] → ADP [cytosol_0] + Phosphate [cytosol_0] + H+ [cytosol_0] + gly-glu-L [cytosol_0]
   Genes: (fig|665029.12.peg.1919 or fig|665029.12.peg.5673 or fig|665029.12.peg.4821 or fig|665029.12.peg.1067) or (fig|665029.12.peg.2294 or fig|665029.12.peg.6048 or fig|665029.12.peg.5675 or fig|665029.12.peg.1921) or fig|665029.12.peg.1920 or (fig|665029.12.peg.5033 or fig|665029.12.peg.1793 or fig|665029.12.peg.3580 or fig|665029.12.peg.5547 or fig|665029.12.peg.4657 or fig|665029.12.peg.1279 or fig|665029.12.peg.7334 or fig|665029.12.peg.903) or (fig|665029.12.peg.5678 or fig|665029.12.peg.1924 or fig|665029.12.peg.1923 or fig|665029.12.peg.5677 or fig|665029.12.peg.5902 or fig|665029.12.peg.2148)

132. L-valine transport in via proton symport
   H+ [extracellular_0] + L-Valine [extracellular_0] ⇌ H+ [cytosol_0] + L-Valine [cytosol_0]
   Genes: fig|665029.12.peg.936 or fig|665029.12.peg.4690

133. methanesulfonate transport via ABC system
   H2O [cytosol_0] + ATP [cytosol_0] + methanesulfonate [extracellular_0] → ADP [cytosol_0] + Phosphate [cytosol_0] + H+ [cytosol_0] + methanesulfonate [cytosol_0]
   Genes: (fig|665029.12.peg.1362 or fig|665029.12.peg.5546 or fig|665029.12.peg.1792 or fig|665029.12.peg.5116) and (fig|665029.12.peg.1359 or fig|665029.12.peg.5113) and (fig|665029.12.peg.1360 or fig|665029.12.peg.5114)

134. oligopeptide transporting ATPase, EC 3.6.3.23, 3.A.1.5.-
   H2O [cytosol_0] + ATP [cytosol_0] + Ala-Gln [extracellular_0] → ADP [cytosol_0] + Phosphate [cytosol_0] + H+ [cytosol_0] + Ala-Gln [cytosol_0]
   Genes: (fig|665029.12.peg.1919 or fig|665029.12.peg.4821 or fig|665029.12.peg.1067 or fig|665029.12.peg.5673) or (fig|665029.12.peg.5675 or fig|665029.12.peg.1921 or fig|665029.12.peg.2294 or fig|665029.12.peg.6048) or fig|665029.12.peg.1920 or (fig|665029.12.peg.3580 or fig|665029.12.peg.1793 or fig|665029.12.peg.5033 or fig|665029.12.peg.903 or fig|665029.12.peg.7334 or fig|665029.12.peg.4657 or fig|665029.12.peg.1279 or fig|665029.12.peg.5547) or (fig|665029.12.peg.1924 or fig|665029.12.peg.1923 or fig|665029.12.peg.5678 or fig|665029.12.peg.2148 or fig|665029.12.peg.5902 or fig|665029.12.peg.5677)

135. Uracil permease, EC 2.A.40.-.-
   H+ [extracellular_0] + Uracil [extracellular_0] ⇌ H+ [cytosol_0] + Uracil [cytosol_0]
   Genes: (fig|665029.12.peg.2090 or fig|665029.12.peg.840 or fig|665029.12.peg.4594 or fig|665029.12.peg.5844) or (fig|665029.12.peg.6281 or fig|665029.12.peg.2527)

136. ATP phosphohydrolase polar amino acid importing, EC 3.6.3.21, 7.4.2.1
   H2O [cytosol_0] + ATP [cytosol_0] + L-Glutamine [extracellular_0] → ADP [cytosol_0] + Phosphate [cytosol_0] + L-Glutamine [cytosol_0] + H+ [cytosol_0]
   Genes: unknown gene and (fig|665029.12.peg.5017 or fig|665029.12.peg.1263) and unknown gene

137. Dipeptide transport via ABC system (met-ala), EC 3.A.1.5.-
   H2O [cytosol_0] + ATP [cytosol_0] + met-L-ala-L [extracellular_0] → ADP [cytosol_0] + Phosphate [cytosol_0] + H+ [cytosol_0] + met-L-ala-L [cytosol_0]
   Genes: (fig|665029.12.peg.1067 or fig|665029.12.peg.4821 or fig|665029.12.peg.5673 or fig|665029.12.peg.1919) or (fig|665029.12.peg.5675 or fig|665029.12.peg.1921 or fig|665029.12.peg.6048 or fig|665029.12.peg.2294) or fig|665029.12.peg.1920 or (fig|665029.12.peg.3580 or fig|665029.12.peg.1793 or fig|665029.12.peg.5033 or fig|665029.12.peg.7334 or fig|665029.12.peg.903 or fig|665029.12.peg.1279 or fig|665029.12.peg.4657 or fig|665029.12.peg.5547) or (fig|665029.12.peg.1924 or fig|665029.12.peg.1923 or fig|665029.12.peg.5678 or fig|665029.12.peg.5902 or fig|665029.12.peg.2148 or fig|665029.12.peg.5677)

138. nonpolar amino acid transporting ATPase, EC 3.6.3.22
   H2O [cytosol_0] + ATP [cytosol_0] + L-Valine [extracellular_0] → ADP [cytosol_0] + Phosphate [cytosol_0] + H+ [cytosol_0] + L-Valine [cytosol_0]
   Genes: (fig|665029.12.peg.7211 or fig|665029.12.peg.3457) or (fig|665029.12.peg.7213 or fig|665029.12.peg.3459) or (fig|665029.12.peg.7212 or fig|665029.12.peg.3458) or (fig|665029.12.peg.7214 or fig|665029.12.peg.3460)

139. Dipeptide transport via ABC system (gly-asn), EC 3.A.1.5.-
   H2O [cytosol_0] + ATP [cytosol_0] + gly-asn-L [extracellular_0] → ADP [cytosol_0] + Phosphate [cytosol_0] + H+ [cytosol_0] + gly-asn-L [cytosol_0]
   Genes: (fig|665029.12.peg.4821 or fig|665029.12.peg.1067 or fig|665029.12.peg.5673 or fig|665029.12.peg.1919) or (fig|665029.12.peg.6048 or fig|665029.12.peg.2294 or fig|665029.12.peg.1921 or fig|665029.12.peg.5675) or fig|665029.12.peg.1920 or (fig|665029.12.peg.5033 or fig|665029.12.peg.3580 or fig|665029.12.peg.1793 or fig|665029.12.peg.1279 or fig|665029.12.peg.4657 or fig|665029.12.peg.5547 or fig|665029.12.peg.903 or fig|665029.12.peg.7334) or (fig|665029.12.peg.1923 or fig|665029.12.peg.1924 or fig|665029.12.peg.5678 or fig|665029.12.peg.2148 or fig|665029.12.peg.5902 or fig|665029.12.peg.5677)

140. Octadecanoate transport via proton symport
   H+ [extracellular_0] + ocdca [extracellular_0] ⇌ H+ [cytosol_0] + ocdca [cytosol_0]
   Genes: fig|665029.12.peg.6180 or fig|665029.12.peg.2426

141. Potassium uptake, EC 1.A.1.-.-
   K+ [extracellular_0] ⇌ K+ [cytosol_0]
   Genes: fig|665029.12.peg.1259 or fig|665029.12.peg.3148 or fig|665029.12.peg.1222

142. oligopeptide transporting ATPase, EC 3.6.3.23, 3.A.1.5.-
   H2O [cytosol_0] + ATP [cytosol_0] + Ala-His [extracellular_0] → ADP [cytosol_0] + Phosphate [cytosol_0] + H+ [cytosol_0] + Ala-His [cytosol_0]
   Genes: (fig|665029.12.peg.1919 or fig|665029.12.peg.5673 or fig|665029.12.peg.4821 or fig|665029.12.peg.1067) or (fig|665029.12.peg.1921 or fig|665029.12.peg.5675 or fig|665029.12.peg.6048 or fig|665029.12.peg.2294) or fig|665029.12.peg.1920 or (fig|665029.12.peg.3580 or fig|665029.12.peg.1793 or fig|665029.12.peg.5033 or fig|665029.12.peg.903 or fig|665029.12.peg.7334 or fig|665029.12.peg.4657 or fig|665029.12.peg.1279 or fig|665029.12.peg.5547) or (fig|665029.12.peg.5677 or fig|665029.12.peg.2148 or fig|665029.12.peg.5902 or fig|665029.12.peg.5678 or fig|665029.12.peg.1924 or fig|665029.12.peg.1923)

143. thiamine transport via ABC system, EC 7.6.2.p
   H2O [cytosol_0] + ATP [cytosol_0] + Thiamin [extracellular_0] → ADP [cytosol_0] + Phosphate [cytosol_0] + H+ [cytosol_0] + Thiamin [cytosol_0]
   Genes: (fig|665029.12.peg.2900 or fig|665029.12.peg.6654) and (fig|665029.12.peg.2902 or fig|665029.12.peg.6656) and (fig|665029.12.peg.2901 or fig|665029.12.peg.6655)

144. PHEt6, EC 2.A.3.1.-
   L-Phenylalanine [extracellular_0] + H+ [extracellular_0] ⇌ L-Phenylalanine [cytosol_0] + H+ [cytosol_0]
   Genes: (fig|665029.12.peg.2827 or fig|665029.12.peg.6581) and unknown gene

145. Myo inositol transporter 1
   H+ [extracellular_0] + L-Inositol [extracellular_0] ⇌ H+ [cytosol_0] + L-Inositol [cytosol_0]
   Genes: fig|665029.12.peg.1273 or fig|665029.12.peg.5027

146. CO2 transporter via diffusion
   CO2 [extracellular_0] ⇌ CO2 [cytosol_0]
   Genes: unknown gene

147. Menaquinone transport
   Menaquinone 7 [extracellular_0] → Menaquinone 7 [cytosol_0]
   Genes: unknown gene

148. NaProline L symporter
   L-Proline [extracellular_0] + Na+ [extracellular_0] ⇌ L-Proline [cytosol_0] + Na+ [cytosol_0]
   Genes: fig|665029.12.peg.2106 or fig|665029.12.peg.5860

149. EX_pro_L_e
   L-Proline [cytosol_0] ⇌ L-Proline [extracellular_0]
   Genes: fig|665029.12.peg.7243 or fig|665029.12.peg.3489

150. nonpolar amino acid transporting ATPase, EC 3.6.3.22
   H2O [cytosol_0] + ATP [cytosol_0] + L-Proline [extracellular_0] → ADP [cytosol_0] + Phosphate [cytosol_0] + H+ [cytosol_0] + L-Proline [cytosol_0]
   Genes: (fig|665029.12.peg.2702 or fig|665029.12.peg.6456) or (fig|665029.12.peg.2704 or fig|665029.12.peg.6458)

151. L-proline transport in via proton symport
   H+ [extracellular_0] + L-Proline [extracellular_0] ⇌ H+ [cytosol_0] + L-Proline [cytosol_0]
   Genes: fig|665029.12.peg.3489 or fig|665029.12.peg.7243

152. Copper transport via ABC system
   H2O [cytosol_0] + ATP [cytosol_0] + Cu2+ [extracellular_0] → ADP [cytosol_0] + Phosphate [cytosol_0] + Cu2+ [cytosol_0] + H+ [cytosol_0]
   Genes: fig|665029.12.peg.1034 or fig|665029.12.peg.4788 or fig|665029.12.peg.7224 or fig|665029.12.peg.3470

153. Copper transporting ATPase, EC 3.6.3.-, 3.6.3.4, 3.A.3.-.-
   H2O [cytosol_0] + ATP [cytosol_0] + Cu2+ [cytosol_0] → ADP [cytosol_0] + Phosphate [cytosol_0] + Cu2+ [extracellular_0] + H+ [cytosol_0]
   Genes: fig|665029.12.peg.3470 or fig|665029.12.peg.7224 or fig|665029.12.peg.4788 or fig|665029.12.peg.1034

154. Mg2 importing ATPase, EC 3.6.3.2, 7.2.2.m
   H2O [cytosol_0] + ATP [cytosol_0] + Mg [extracellular_0] → ADP [cytosol_0] + Phosphate [cytosol_0] + H+ [cytosol_0] + Mg [cytosol_0]
   Genes: unknown gene

155. magnesium transport in/out via permease (no H+), EC 1.A.35.-.-
   Mg [cytosol_0] ⇌ Mg [extracellular_0]
   Genes: (fig|665029.12.peg.2539 or fig|665029.12.peg.6293) or (fig|665029.12.peg.3950 or fig|665029.12.peg.196)

156. L-lysine reversible transport via proton symport
   L-Lysine [extracellular_0] + H+ [extracellular_0] ⇌ L-Lysine [cytosol_0] + H+ [cytosol_0]
   Genes: fig|665029.12.peg.6034 or fig|665029.12.peg.6033 or fig|665029.12.peg.2279 or fig|665029.12.peg.2280

157. L lysine transport out via proton antiport reversible
   L-Lysine [cytosol_0] + H+ [extracellular_0] ⇌ L-Lysine [extracellular_0] + H+ [cytosol_0]
   Genes: fig|665029.12.peg.7140 or fig|665029.12.peg.3386

158. monosaccharide transporting ATPase, EC 3.6.3.17
   H2O [cytosol_0] + ATP [cytosol_0] + D-Ribose [extracellular_0] → ADP [cytosol_0] + Phosphate [cytosol_0] + H+ [cytosol_0] + D-Ribose [cytosol_0]
   Genes: (fig|665029.12.peg.20 or fig|665029.12.peg.3774) and (fig|665029.12.peg.17 or fig|665029.12.peg.3771) and (fig|665029.12.peg.19 or fig|665029.12.peg.3773 or fig|665029.12.peg.3614 or fig|665029.12.peg.7368) and (fig|665029.12.peg.7369 or fig|665029.12.peg.18 or fig|665029.12.peg.3772 or fig|665029.12.peg.3615)

159. D-ribose transport out via ABC system, EC 3.A.1.2.-
   H2O [cytosol_0] + ATP [cytosol_0] + D-Ribose [cytosol_0] → ADP [cytosol_0] + Phosphate [cytosol_0] + H+ [cytosol_0] + D-Ribose [extracellular_0]
   Genes: (fig|665029.12.peg.17 or fig|665029.12.peg.3771) and (fig|665029.12.peg.3773 or fig|665029.12.peg.19 or fig|665029.12.peg.7368 or fig|665029.12.peg.3614) and (fig|665029.12.peg.3774 or fig|665029.12.peg.20) and (fig|665029.12.peg.3615 or fig|665029.12.peg.18 or fig|665029.12.peg.3772 or fig|665029.12.peg.7369)

Subsystem: Transport